A KEGG organism pathway
Organism: Phaeobacter inhibens 2.10 (Prokaryotes > Bacteria > Alphaproteobacteria > Phaeobacter)
The steps and any description are KEGG's general ones. This genome's genes are matched to them by orthology.

Reaction sequence 1
1. D-Glucose 1-phosphate => dTDP-glucose. dTTP + D-Glucose 1-phosphate <=> Diphosphate + dTDP-glucose (R02328, EC 2.7.7.24). Catalysed by glucose-1-phosphate thymidylyltransferase: rfbA (PGA2_71p220).
2. dTDP-glucose => dTDP-4-oxo-6-deoxy-D-glucose. dTDP-glucose <=> dTDP-4-oxo-6-deoxy-D-glucose + H2O (R06513, EC 4.2.1.46). Catalysed by dTDP-glucose 4,6-dehydratase: rffG (PGA2_71p240).
3. dTDP-4-oxo-6-deoxy-D-glucose <=> dTDP-4-dehydro-beta-L-rhamnose (R06514, EC 5.1.3.13). Catalysed by dTDP-4-dehydrorhamnose 3,5-epimerase: rfbC (PGA2_71p250).
4. dTDP-4-dehydro-beta-L-rhamnose => dTDP-L-rhamnose. dTDP-L-rhamnose + NADP+ <=> dTDP-4-dehydro-beta-L-rhamnose + NADPH + H+ (R02777, EC 1.1.1.133). Catalysed by dTDP-4-dehydrorhamnose reductase: rfbD (PGA2_71p230).

Further reactions
* D-Glucose 1-phosphate <=> D-Glucose 6-phosphate (R08639, EC 5.4.2.2). Catalysed by phosphomannomutase / phosphoglucomutase: algC (PGA2_c22370).
* 1D-myo-Inositol 3-phosphate => myo-Inositol. 1D-myo-Inositol 3-phosphate + H2O <=> myo-Inositol + Orthophosphate (R01187, EC 3.1.3.25). Catalysed by myo-inositol-1(or 4)-monophosphatase: suhB1 (PGA2_c11550), suhB2 (PGA2_c31750).
* myo-Inositol => 2,4,6/3,5-Pentahydroxycyclohexanone. myo-Inositol + NAD+ <=> 2,4,6/3,5-Pentahydroxycyclohexanone + NADH + H+ (R01183, EC 1.1.1.18). Catalysed by myo-inositol 2-dehydrogenase / D-chiro-inositol 1-dehydrogenase: idhA (PGA2_c06710).
* D-Glucose => D-Glucose 6-phosphate. ATP + D-Glucose <=> ADP + D-Glucose 6-phosphate (R00299, EC 2.7.1.2). Catalysed by glucokinase: glk (PGA2_c04980).

This pathway is Streptomycin biosynthesis - Phaeobacter inhibens 2.10.
KEGG pathway pgl00521
Class: Metabolism > Biosynthesis of other secondary metabolites

Streptomycin is an aminocyclitol-aminoglycoside antibiotic produced by Streptomyces griseus. Streptomycin consists of aminocyclitol (streptidine), 6-deoxyhexose (streptose), and N-methyl-L-glucosamine moieties, which are formed by independent biosynthetic pathways. All of the moieties are derived from D-glucose. The streptidine moiety is synthesized via myo-inositol, which is then oxidized at C-1 and transaminated to give scyllo-inosamine. After phosphorylation, the compound is transamidinated by arginine. The same procedure is repeated at the C-3 position. The streptose moiety is made from D-glucose via a dTDP-glucose pathway. The exact biosynthetic route for the N-methyl-L-glucosamine moiety is unknown, though the biosynthetic gene cluster have been proposed.

Modules complete in this genome
* dTDP-L-Rha biosynthesis, Glc-1P => dTDP-L-Rha (M00793)
